Non-homologous end-joining - Achromobacter sp. ES-001
KEGG pathway acha03450
Organism: Achromobacter sp. ES-001 (Prokaryotes > Bacteria > Betaproteobacteria > Achromobacter)
The steps and any description are KEGG's general ones. This genome's genes are matched to them by orthology.
Class: Genetic Information Processing > Replication and repair

[Genes]
* KYT87_14280: Ku protein [K10979]
* ligD (KYT87_14285): (GenBank) DNA ligase [K01971; EC 6.5.1.1]
